Tyrosine metabolism in Corynebacterium freiburgense DSM 45254
Subsystem of 1121360.3 (emmamglass/ProbioticsAndWomensHealth), a genome-scale metabolic model of Corynebacterium freiburgense DSM 45254. It holds 4 reactions and 5 genes.
The model file names no subsystems; reactions are grouped by the subsystem or pathway that their identifiers have in BiGG, VMH, KEGG or MetaCyc, so a group may be only a fragment of its pathway.
Identifiers like mtv:RVBD_0781 are KEGG genes, often of other species, which seem to stand in for this genome's matching genes.

1. 3,4-Dihydroxy-L-Phenylalanine:Oxygen 4,5-Oxidoreductase (Recyclizing) (rxn01494_c), EC 1.13.11.-, 1.13.11.29
   L-Dopa + O2 → 4-(L-Alanin-3-yl)-2-hydroxy-cis,cis-muconate 6-semialdehyde + H+  (cytosol)
   Genes: mtv:RVBD_0781

2. 3,4-Dihydroxyphenylglycolaldehyde Reductase (rxn38318_c), EC 1.1.1.1
   3,4-Dihydroxymandelaldehyde + NADH + H+ ⇌ 3,4-Dihydroxyphenylethyleneglycol + NAD  (cytosol)
   Genes: ams:AMIS_46280 or btt:HD73_3744 or cmv:CMUST_13755

3. 5-Oxopent-3-ene-1,2,5-tricarboxylate carboxy-lyase (rxn03041_c), EC 4.1.1.68
   5-Carboxy-2-oxohept-3-enedioate + H+ → 2-Hydroxyhepta-2,4-dienedioate + CO2  (cytosol)
   Genes: sti:Sthe_2803

4. rxn02885 (rxn02885_c), EC 5.3.2.M1, 5.3.3.-
   2-Oxohept-3-enedioate ⇌ 2-Hydroxyhepta-2,4-dienedioate  (cytosol)
   Genes: sti:Sthe_2803